Cardiolipin Biosynthesis CL(i-12:0/a-13:0/i-22:0/i-16:0) (SMP0049741, PW050649)

Organism: Homo sapiens
Category: Disease

Description:
Cardiolipin (CL) is an important component of the inner mitochondrial membrane where it constitutes about 20% of the total lipid composition. It is essential for the optimal function of numerous enzymes that are involved in mitochondrial energy metabolism. (Wikipedia) Cardiolipin biosynthesis occurs mainly in the mitochondria, but there also exists an alternative synthesis route for CDP-diacylglycerol that takes place in the endoplasmic reticulum. This second route may supplement this pathway. All membrane-localized enzymes are coloured dark green in the image. First, dihydroxyacetone phosphate (or glycerone phosphate) from glycolysis is used by the cytosolic enzyme glycerol-3-phosphate dehydrogenase [NAD(+)] to synthesize sn-glycerol 3-phosphate. Second, the mitochondrial outer membrane enzyme glycerol-3-phosphate acyltransferase esterifies an acyl-group to the sn-1 position of sn-glycerol 3-phosphate to form 1-acyl-sn-glycerol 3-phosphate (lysophosphatidic acid or LPA). Third, the enzyme 1-acyl-sn-glycerol-3-phosphate acyltransferase converts LPA into phosphatidic acid (PA or 1,2-diacyl-sn-glycerol 3-phosphate) by esterifying an acyl-group to the sn-2 position of the glycerol backbone. PA is then transferred to the inner mitochondrial membrane to continue cardiolipin synthesis. Fourth, magnesium-dependent phosphatidate cytidylyltransferase catalyzes the conversion of PA into CDP-diacylglycerol. Fifth, CDP-diacylglycerol--glycerol-3-phosphate 3-phosphatidyltransferase synthesizes phosphatidylglycerophosphate (PGP). Sixth, phosphatidylglycerophosphatase and protein-tyrosine phosphatase dephosphorylates PGP to form phosphatidylglycerol (PG). Last, cardiolipin synthase catalyzes the synthesis of cardiolipin by transferring a phosphatidyl group from a second CDP-diacylglycerol to PG. It requires a divalent metal cation cofactor. Newly synthesized cardiolipins undergo remodeling, a process carried out by the enzyme tafazzin. A mutated tafazzin gene disrupts this post-synthetic remodeling and causes Barth syndrome (BTHS), an X-linked human disease (PMID: 16973164). BTHS patients seem to lack acyl specificity and consequently, many potential cardiolipin species can exist (PMID: 16226238).

Reactions:
1. NADH + Dihydroxyacetone phosphate + Hydrogen Ion => NAD + Glycerol 3-phosphate; catalysed by Glycerol-3-phosphate dehydrogenase [NAD(+)], cytoplasmic (GPD1)
2. Isododecanoyl-CoA + Glycerol 3-phosphate => Coenzyme A + LPA(i-12:0/0:0); catalysed by Glycerol-3-phosphate acyltransferase 1, mitochondrial (GPAM)
3. LPA(i-12:0/0:0) + Anteisotridecanoyl-CoA => Coenzyme A + PA(i-12:0/a-13:0); catalysed by 1-acyl-sn-glycerol-3-phosphate acyltransferase epsilon (AGPAT5)
4. Cytidine triphosphate + PA(i-12:0/a-13:0) => CDP-DG(i-12:0/a-13:0) + Pyrophosphate; catalysed by Phosphatidate cytidylyltransferase 2 (CDS2); EC 2.7.7.41
5. CDP-DG(i-12:0/a-13:0) + Glycerol 3-phosphate => Cytidine monophosphate + PGP(i-12:0/a-13:0); catalysed by CDP-diacylglycerol--glycerol-3-phosphate 3-phosphatidyltransferase, mitochondrial (PGS1); EC 2.7.8.5
6. Water + PGP(i-12:0/a-13:0) => PG(i-12:0/a-13:0) + Phosphate; catalysed by Phosphatidylglycerophosphatase and protein-tyrosine phosphatase 1 (PTPMT1)
7. CDP-DG(i-22:0/i-16:0) + PG(i-12:0/a-13:0) => Cytidine monophosphate + CL(i-12:0/a-13:0/i-22:0/i-16:0); catalysed by Cardiolipin synthase (CRLS1)

Linked pathways:
Glycolysis via Dihydroxyacetone phosphate

Proteins:
Phosphatidate cytidylyltransferase 2 (CDS2, O95674); Cardiolipin synthase (CRLS1, Q9UJA2); CDP-diacylglycerol--glycerol-3-phosphate 3-phosphatidyltransferase, mitochondrial (PGS1, Q32NB8); Glycerol-3-phosphate acyltransferase 1, mitochondrial (GPAM, Q9HCL2); Glycerol-3-phosphate dehydrogenase [NAD(+)], cytoplasmic (GPD1, P21695); Phosphatidylglycerophosphatase and protein-tyrosine phosphatase 1 (PTPMT1, Q8WUK0); 1-acyl-sn-glycerol-3-phosphate acyltransferase epsilon (AGPAT5, Q9NUQ2)

Metabolites:
Anteisotridecanoyl-CoA; CDP-DG(i-12:0/a-13:0); CDP-DG(i-22:0/i-16:0); CL(i-12:0/a-13:0/i-22:0/i-16:0); Coenzyme A; Cytidine monophosphate; Cytidine triphosphate; Dihydroxyacetone phosphate; Glycerol 3-phosphate; Hydrogen Ion; Isododecanoyl-CoA; LPA(i-12:0/0:0); NAD; NADH; PA(i-12:0/a-13:0); PG(i-12:0/a-13:0); PGP(i-12:0/a-13:0); Phosphate; Pyrophosphate; Water

References:
PMID 16678169, PMID 21173190, PMID 22409430, PMID 18238778, PMID 16460752, PMID 24549054, PMID 7772607, PMID 14702039, PMID 17974005